Cardiolipin Biosynthesis CL(a-15:0/20:0/i-22:0/25:0) (SMP0711583)

Organism: Rattus norvegicus
Category: Metabolite Pathway / Metabolic
Propagated by homology from SMP0246085

Summary
Cardiolipin (CL) is an important component of the inner mitochondrial membrane where it constitutes about 20% of the total lipid composition. It is essential for the optimal function of numerous enzymes that are involved in mitochondrial energy metabolism (Wikipedia). Cardiolipin biosynthesis occurs mainly in the mitochondria, but there also exists an alternative synthesis route for CDP-diacylglycerol that takes place in the endoplasmic reticulum. This second route may supplement this pathway. All membrane-localized enzymes are coloured dark green in the image. First, dihydroxyacetone phosphate (or glycerone phosphate) from glycolysis is used by the cytosolic enzyme glycerol-3-phosphate dehydrogenase [NAD(+)] to synthesize sn-glycerol 3-phosphate. Second, the mitochondrial outer membrane enzyme glycerol-3-phosphate acyltransferase esterifies an acyl-group to the sn-1 position of sn-glycerol 3-phosphate to form 1-acyl-sn-glycerol 3-phosphate (lysophosphatidic acid or LPA). Third, the enzyme 1-acyl-sn-glycerol-3-phosphate acyltransferase converts LPA into phosphatidic acid (PA or 1,2-diacyl-sn-glycerol 3-phosphate) by esterifying an acyl-group to the sn-2 position of the glycerol backbone. PA is then transferred to the inner mitochondrial membrane to continue cardiolipin synthesis. Fourth, magnesium-dependent phosphatidate cytidylyltransferase catalyzes the conversion of PA into CDP-diacylglycerol. Fifth, CDP-diacylglycerol--glycerol-3-phosphate 3-phosphatidyltransferase synthesizes phosphatidylglycerophosphate (PGP). Sixth, phosphatidylglycerophosphatase and protein-tyrosine phosphatase dephosphorylates PGP to form phosphatidylglycerol (PG). Last, cardiolipin synthase catalyzes the synthesis of cardiolipin by transferring a phosphatidyl group from a second CDP-diacylglycerol to PG. It requires a divalent metal cation cofactor.

References
PMID 15057822, PMID 22673903, PMID 15489334, PMID 15632090